Model Exported from COBRA Toolbox (Robaina/cgem_galapagos): Arginine and proline metabolism
Organism: Prochlorococcus marinus subsp. pastoris str. CCMP1986
15 reactions and 12 genes.

1. ATP:L-glutamate 5-phosphotransferase (R00239)
   ATP + L-Glutamate → ADP + L-Glutamyl 5-phosphate  (cytoplasm)
   Genes: COBRAProtein227 and COBRAProtein295

2. L-glutamate-5-semialdehyde:NADP+ 5-oxidoreductase (R03313)
   NADPH + H+ + L-Glutamyl 5-phosphate → NADP+ + Orthophosphate + L-Glutamate 5-semialdehyde  (cytoplasm)
   Genes: COBRAProtein227 and COBRAProtein295

3. Spontaneous (R03314)
   L-Glutamate 5-semialdehyde → H2O + (S)-1-Pyrroline-5-carboxylate  (cytoplasm)

4. L-Proline:NAD+ 5-oxidoreductase (R01248)
   NAD+ + L-Proline ⇌ NADH + H+ + (S)-1-Pyrroline-5-carboxylate  (cytoplasm)
   Genes: COBRAProtein154

5. acetyl-CoA:L-glutamate N-acetyltransferase (R00259)
   L-Glutamate + Acetyl_CoA → CoA + N-Acetyl-L-glutamate  (cytoplasm)
   Genes: COBRAProtein18

6. ATP:N-acetyl-L-glutamate 5-phosphotransferase (R02649)
   ATP + N-Acetyl-L-glutamate → ADP + N-Acetyl-L-glutamate 5-phosphate  (cytoplasm)
   Genes: COBRAProtein323 and COBRAProtein190

7. N-acetyl-L-glutamate-5-semialdehyde:NADP+ 5-oxidoreductase (R03443)
   NADPH + H+ + N-Acetyl-L-glutamate 5-phosphate → NADP+ + Orthophosphate + N-Acetyl-L-glutamate 5-semialdehyde  (cytoplasm)
   Genes: COBRAProtein323 and COBRAProtein190

8. N2-Acetyl-L-ornithine:2-oxoglutarate aminotransferase (R02283)
   L-Glutamate + N-Acetyl-L-glutamate 5-semialdehyde → 2-Oxoglutarate + N-Acetylornithine  (cytoplasm)
   Genes: COBRAProtein438

9. N2-Acetyl-L-ornithine:L-glutamate N-acetyltransferase (R02282)
   L-Glutamate + N-Acetylornithine → L-Ornithine + N-Acetyl-L-glutamate  (cytoplasm)
   Genes: COBRAProtein18

10. L-ornithine ammonia-lyase (cyclizing; L-proline-forming) (R00671)
   L-Ornithine ⇌ Ammonia + L-Proline  (cytoplasm)

11. Carbamoyl-phosphate:L-ornithine carbamoyltransferase (R01398)
   L-Ornithine + Carbamoyl phosphate → Orthophosphate + L-Citrulline  (cytoplasm)
   Genes: COBRAProtein424

12. L-Citrulline:L-aspartate ligase (R01954)
   ATP + L-Aspartate + L-Citrulline → Diphosphate + AMP + N-(L-Arginino)succinate  (cytoplasm)
   Genes: COBRAProtein565

13. 2-(Nomega-L-arginino)succinate arginine-lyase (R01086)
   N-(L-Arginino)succinate → L-Arginine + Fumarate  (cytoplasm)
   Genes: COBRAProtein4

14. L-arginine carboxy-lyase (R00566)
   L-Arginine → CO2 + Agmatine  (cytoplasm)
   Genes: COBRAProtein13

15. Agmatine amidinohydrolase (R01157)
   H2O + Agmatine → Urea + Putrescine  (cytoplasm)
   Genes: COBRAProtein551